Gut microbiome atlas model msp_1155: Pentose phosphate pathway
Organism: Bifidobacterium angulatum (metagenomic species pangenome msp_1155)
18 reactions.
The model file names no subsystems; reactions are grouped by the subsystem or pathway that their identifiers have in BiGG, VMH, KEGG or MetaCyc, so a group may be only a fragment of its pathway.

reaction | equation | compartment | EC | gene rule | PMID
ATP:D-ribose 5-phosphotransferase | ATP + D-Ribose -> ADP + ribose-5-phosphate | cytosol | 2.7.1.15 | - | -
ATP:D-ribose-5-phosphate pyrophosphotransferase | ATP + ribose-5-phosphate -> AMP + PRPP | cytosol | 2.7.6.1 | - | -
D-Ribose-5-phosphate ketol-isomerase | ribose-5-phosphate <-> D-Ribulose5-phosphate | cytosol | 5.3.1.6 | - | -
6-Phospho-D-gluconate:NADP+ 2-oxidoreductase (decarboxylating) | NADP + 6-Phospho-D-gluconate <-> NADPH + CO2 + D-Ribulose5-phosphate | cytosol | 1.1.1.44 | - | -
D-Ribulose-5-phosphate 3-epimerase | D-Ribulose5-phosphate <-> D-Xylulose5-phosphate | cytosol | 5.1.3.1 | - | -
D-Xylulose 5-phosphate D-glyceraldehyde-3-phosphate-lyase | Phosphate + H+ + D-Xylulose5-phosphate -> H2O + Glyceraldehyde3-phosphate + Acetylphosphate | cytosol | 4.1.2.9 | - | -
Sedoheptulose-7-phosphate:D-glyceraldehyde-3-phosphate | Glyceraldehyde3-phosphate + Sedoheptulose7-phosphate -> ribose-5-phosphate + D-Xylulose5-phosphate | cytosol | 2.2.1.1 | - | -
D-Ribose 1,5-phosphomutase | Ribose 1-phosphate <-> ribose-5-phosphate | cytosol | 5.4.2.2, 5.4.2.7 | - | -
Sedoheptulose-7-phosphate:D-glyceraldehyde-3-phosphate | Glyceraldehyde3-phosphate + Sedoheptulose7-phosphate <-> D-fructose-6-phosphate + D-Erythrose4-phosphate | cytosol | 2.2.1.2 | - | -
D-arabino-3-Hexulose 6-phosphate formaldehyde-lyase | Formaldehyde + D-Ribulose5-phosphate -> D-arabino-6-Phospho-hex-3-ulose | cytosol | 4.1.2.- | - | -
ATP:2-dehydro-3-deoxy-D-gluconate 6-phosphotransferase | ATP + 2-keto-3-deoxygluconate -> ADP + 2-Keto-3-deoxy-6-phosphogluconate | cytosol | 2.7.1.45 | - | -
ATP:D-Gluconate 6-phosphotransferase | ATP + GLCN -> ADP + 6-Phospho-D-gluconate | cytosol | 2.7.1.12 | - | -
beta-D-Glucose-6-phosphate:NADP+ 1-oxoreductase | NADP + beta-D-Glucose 6-phosphate <-> NADPH + H+ + 6-phospho-D-glucono-1-5-lactone | cytosol | 1.1.1.49 | - | -
6-Phospho-D-glucono-1,5-lactone lactonohydrolase | H2O + 6-phospho-D-glucono-1-5-lactone -> H+ + 6-Phospho-D-gluconate | cytosol | 3.1.1.31 | - | -
2-Deoxy-D-ribose 1-phosphate 1,5-phosphomutase | deoxyribose-1-phosphate <-> deoxyribose-5-phosphate | cytosol | 5.4.2.7 | - | -
Deoxyribokinase | ADP + deoxyribose-5-phosphate <-> ATP + Thyminose | cytosol | 2.7.1.15 | - | -
glyceraldehyde ferredoxin oxidoreductase | H2O + D-Glyceraldehyde + Oxidizedferredoxin <-> H+ + Glycerate + Reducedferredoxin | cytosol | 1.2.7.5 | - | -
glycerate kinase | ATP + Glycerate -> ADP + 2-Phospho-D-glycerate | cytosol | 2.7.1.31 | - | -